AGORA2 Acinetobacter calcoaceticus TG19585: Miscellaneous
Organism: Acinetobacter calcoaceticus TG19585
14 reactions and 34 genes.

1. ADP:alpha-D-aldose-1-phosphate adenylyltransferase
   ADP + beta-L-Aldose 1-phosphate ⇌ ADP-aldose + phosphate  (cytosol)
   Genes: WP_017388754.1

2. Amide hydrolase
   Amide + H2O ⇌ R total + Ammonium  (cytosol)
   Genes: B789_RS0104540

3. cyclic 2,3-diphosphoglycerate synthase
   2,3-bisphosphonato-D-glycerate(5-) + ATP + H+ ⇌ ADP + Cyclic 2,3-bisphospho-D-glycerate + phosphate  (cytosol)
   Genes: WP_004643119.1 or B789_RS0104825

4. D-Glyceraldehyde 3-phosphate phosphatase
   L-arginine + Glyceraldehyde 3-phosphate ⇌ H+ + L-N2-(2-Carboxyethyl)arginine + phosphate  (cytosol)
   Genes: WP_003655839.1 or B789_RS0100475

5. Carboxylic Acid Dissociation, EC 4.2.1.1
   CO2 + H2O ⇌ H+ + Bicarbonate  (cytosol)
   Genes: WP_017389013.1 or B789_RS0108400 or B789_RS0109555 or WP_017388743.1

6. Peptidylproline Cis-Trans-Isomerase, EC 5.2.1.8
   Peptidylproline-(Omega=0) ⇌ Peptidylproline-(Omega=180)  (cytosol)
   Genes: WP_017389490.1 or WP_004640310.1 or WP_017389529.1

7. Aminoacyl-tRNA Aminoacylhydrolase, EC 3.1.1.29
   N-Substituted-Aminoacyl-tRNA + H2O → N-Substituted-Amino-Acid + tRNA  (cytosol)
   Genes: B789_RS0105150

8. 2-Oxo-acid carboxy-lyase
   2-Oxocarboxylate + H+ ⇌ Aldehyde + CO2  (cytosol)
   Genes: B789_RS0102405

9. primary_alcohol:NAD+ oxidoreductase
   Primary alcohol + NAD+ ⇌ Aldehyde + H+ + NADH  (cytosol)
   Genes: WP_017388885.1 or WP_017388125.1 or WP_017388176.1 or B789_RS0116835 or DY143_RS12905 [WP_003655435.1] or B789_RS0110895 or B789_RS0104170 or B789_RS0117270 or B789_RS0104500

10. alcohol:NAD+ oxidoreductase
   2-Hydroxymethylnaphthalene + NAD+ ⇌ 2-Naphthaldehyde + H+ + NADH  (cytosol)
   Genes: B789_RS0110895 or B789_RS0104170 or B789_RS0117270 or B789_RS0104500 or B789_RS0116835 or DY143_RS12905 [WP_003655435.1] or WP_017388885.1 or WP_017388125.1 or WP_017388176.1

11. alcohol:NAD+ oxidoreductase
   1-Hydroxymethylnaphthalene + NAD+ ⇌ 1-Naphthaldehyde + H+ + NADH  (cytosol)
   Genes: WP_017388885.1 or WP_017388125.1 or WP_017388176.1 or DY143_RS12905 [WP_003655435.1] or B789_RS0116835 or B789_RS0110895 or B789_RS0104170 or B789_RS0117270 or B789_RS0104500

12. [Acetyl-CoA carboxylase] phosphate phosphohydrolase
   [Acetyl-CoA carboxylase] phosphate + H2O ⇌ [Acetyl-CoA carboxylase] + H+ + phosphate  (cytosol)
   Genes: WP_017389260.1 or WP_017389841.1

13. Peroxidase (Multiple Substrates), EC 1.11.1.21, 1.11.1.6, 1.11.1.7
   Hydrogen peroxide + methanol → formaldehyde + 2 H2O  (cytosol)
   Genes: (B789_RS0107090 or B789_RS0116465 or B789_RS0114545 or WP_017389627.1) or (WP_017389722.1 or WP_017388249.1 or WP_017389183.1 or B789_RS0107090 or WP_017389522.1)

14. Secondary_alcohol:NAD+ oxidoreductase
   Secondary alcohol + NAD+ ⇌ H+ + Ketone + NADH  (cytosol)
   Genes: B789_RS0104500 or B789_RS0117270 or B789_RS0104170 or B789_RS0110895 or WP_017388176.1 or WP_017388885.1 or WP_017388125.1 or B789_RS0116835 or DY143_RS12905 [WP_003655435.1]

Genes: WP_017388754.1, B789_RS0104540, WP_004643119.1, B789_RS0104825, WP_003655839.1, B789_RS0100475, WP_017389013.1, B789_RS0108400, B789_RS0109555, WP_017388743.1, WP_017389490.1, WP_004640310.1, WP_017389529.1, B789_RS0105150, B789_RS0102405, B789_RS0110895, B789_RS0104170, B789_RS0117270, B789_RS0104500, B789_RS0116835, DY143_RS12905, WP_017388885.1, WP_017388125.1, WP_017388176.1, WP_017389260.1, WP_017389841.1, B789_RS0107090, B789_RS0116465, B789_RS0114545, WP_017389627.1, WP_017389722.1, WP_017388249.1, WP_017389183.1, WP_017389522.1